Path2Models BMID000000140705: Penicillin and cephalosporin biosynthesis
Organism: Meiothermus ruber (strain ATCC 35948 / DSM 1279 / VKM B-1258 / 21)
3 reactions and 4 genes.
The model assigns no subsystems; reactions are grouped by the KEGG pathway of their KEGG reaction, so a group may be only a fragment of its pathway. Arrows are two-way because the pipeline did not curate directions.

- H2O + penicillin <-> 6-aminopenicillanic acid zwitterion + fatty acid anion in the intracellular. Penicillin amidohydrolase (EC 3.5.1.11), encoded by Mrub_2143 or Mrub_2155.
- CoA + L-2-aminoadipate + penicillin <-> isopenicillin N(1-) + H2O + acyl-CoA in the intracellular. Acyl-CoA:isopenicillin N N-acyltransferase (EC 2.3.1.164), encoded by Mrub_0051.
- isopenicillin N(1-) <-> penicillin N(1-) in the intracellular. R04147 (EC 5.1.1.17), encoded by Mrub_1746.